One subsystem of The Consensus Genome-Scale Metabolic Model of Yeast (hongzhonglu/digital_cell_course), a genome-scale metabolic model of Saccharomyces cerevisiae S288C: 20 reactions and 6 genes.

1. enoyl-ACP reductase (butanoyl-ACP), EC 1.3.1.104
   H+ + NADPH + trans-but-2-enoyl-ACP → NADP(+) + butanoyl-ACP  (mitochondrion)
   Genes: ETR1 [YBR026C]
   Evidence: PMID 11509667

2. enoyl-ACP reductase (hexanoyl-ACP), EC 1.3.1.104
   H+ + NADPH + trans-hex-2-enoyl-ACP → NADP(+) + hexanoyl-ACP  (mitochondrion)
   Genes: ETR1 [YBR026C]
   Evidence: PMID 11509667

3. enoyl-ACP reductase (octanoyl-ACP), EC 1.3.1.104
   H+ + NADPH + trans-oct-2-enoyl-ACP → NADP(+) + octanoyl-ACP  (mitochondrion)
   Genes: ETR1 [YBR026C]
   Evidence: PMID 11509667

4. elongase I (3-oxotetradecanoyl-CoA), EC 2.3.1.199
   lauroyl-CoA + malonyl-CoA + H+ → CO2 + CoA + 3-oxotetradecanoyl-CoA  (endoplasmic reticulum membrane)
   Genes: ELO1 [YJL196C]
   Evidence: PMID 22345606

5. B-ketoacyl-CoA reductase ((S)-3-hydroxytetradecanoyl-CoA), EC 1.1.1.330
   H+ + 3-oxotetradecanoyl-CoA + NADPH → NADP(+) + (S)-3-hydroxytetradecanoyl-CoA  (endoplasmic reticulum membrane)
   Genes: IFA38 [YBR159W]
   Evidence: PMID 22345606

6. elongase I (3-oxopalmitoyl-CoA), EC 2.3.1.199
   malonyl-CoA + H+ + myristoyl-CoA → CO2 + CoA + 3-oxopalmitoyl-CoA  (endoplasmic reticulum membrane)
   Genes: ELO1 [YJL196C]
   Evidence: PMID 22345606

7. B-ketoacyl-CoA reductase ((S)-3-hydroxypalmitoyl-CoA), EC 1.1.1.330
   H+ + 3-oxopalmitoyl-CoA + NADPH → NADP(+) + (S)-3-hydroxypalmitoyl-CoA  (endoplasmic reticulum membrane)
   Genes: IFA38 [YBR159W]
   Evidence: PMID 22345606

8. elongase II (3-oxooctadecanoyl-CoA), EC 2.3.1.199
   malonyl-CoA + H+ + palmitoyl-CoA → CO2 + CoA + 3-oxooctadecanoyl-CoA  (endoplasmic reticulum membrane)
   Genes: ELO2 [YCR034W]
   Evidence: PMID 22345606

9. B-ketoacyl-CoA reductase (3-hydroxyoctadecanoyl-CoA), EC 1.1.1.330
   H+ + 3-oxooctadecanoyl-CoA + NADPH → NADP(+) + 3-hydroxyoctadecanoyl-CoA  (endoplasmic reticulum membrane)
   Genes: IFA38 [YBR159W]
   Evidence: PMID 22345606

10. elongase II or III (3-oxoicosanoyl-CoA), EC 2.3.1.199
   malonyl-CoA + H+ + stearoyl-CoA → CO2 + CoA + 3-oxoicosanoyl-CoA  (endoplasmic reticulum membrane)
   Genes: ELO2 [YCR034W] or ELO3 [YLR372W]
   Evidence: PMID 22345606

11. B-ketoacyl-CoA reductase (3-hydroxyicosanoyl-CoA), EC 1.1.1.330
   H+ + 3-oxoicosanoyl-CoA + NADPH → NADP(+) + 3-hydroxyicosanoyl-CoA  (endoplasmic reticulum membrane)
   Genes: IFA38 [YBR159W]
   Evidence: PMID 22345606

12. elongase II or III (3-oxodocosanoyl-CoA), EC 2.3.1.199
   malonyl-CoA + H+ + icosanoyl-CoA → CO2 + CoA + 3-oxodocosanoyl-CoA  (endoplasmic reticulum membrane)
   Genes: ELO2 [YCR034W] or ELO3 [YLR372W]
   Evidence: PMID 22345606

13. B-ketoacyl-CoA reductase (3-hydroxydocosanoyl-CoA), EC 1.1.1.330
   H+ + 3-oxodocosanoyl-CoA + NADPH → NADP(+) + 3-hydroxydocosanoyl-CoA  (endoplasmic reticulum membrane)
   Genes: IFA38 [YBR159W]
   Evidence: PMID 22345606

14. elongase II or III (3-oxotetracosanoyl-CoA), EC 2.3.1.199
   malonyl-CoA + H+ + docosanoyl-CoA → CO2 + CoA + 3-oxotetracosanoyl-CoA  (endoplasmic reticulum membrane)
   Genes: ELO2 [YCR034W] or ELO3 [YLR372W]
   Evidence: PMID 22345606

15. B-ketoacyl-CoA reductase (3-hydroxytetracosanoyl-CoA), EC 1.1.1.330
   H+ + 3-oxotetracosanoyl-CoA + NADPH → NADP(+) + 3-hydroxytetracosanoyl-CoA  (endoplasmic reticulum membrane)
   Genes: IFA38 [YBR159W]
   Evidence: PMID 22345606
   Note: MetaNetX ID curated (PR #220)

16. elongase III (3-oxohexacosanoyl-CoA), EC 2.3.1.199
   malonyl-CoA + H+ + tetracosanoyl-CoA → CO2 + CoA + 3-oxohexacosanoyl-CoA  (endoplasmic reticulum membrane)
   Genes: ELO3 [YLR372W]
   Evidence: PMID 22345606

17. B-ketoacyl-CoA reductase ((S)-3-hydroxyhexacosanoyl-CoA), EC 1.1.1.330
   H+ + 3-oxohexacosanoyl-CoA + NADPH → NADP(+) + (S)-3-hydroxyhexacosanoyl-CoA  (endoplasmic reticulum membrane)
   Genes: IFA38 [YBR159W]
   Evidence: PMID 22345606

18. palmitoyl-CoA desaturase (n-C16:0CoA -> n-C16:1CoA), ER membrane, EC 1.14.19.1
   H+ + palmitoyl-CoA + oxygen + NADH → 2 H2O + palmitoleoyl-CoA(4-) + NAD  (endoplasmic reticulum membrane)
   Genes: OLE1 [YGL055W]
   Evidence: PMID 22345606

19. stearoyl-CoA desaturase (n-C18:0CoA -> n-C18:1CoA), ER membrane, EC 1.14.19.1
   H+ + stearoyl-CoA + oxygen + NADH → 2 H2O + NAD + oleoyl-CoA  (endoplasmic reticulum membrane)
   Genes: OLE1 [YGL055W]
   Evidence: PMID 22345606

20. palmitoyl-CoA hydrolase, EC 3.1.2.-, 3.1.2.2
   H2O + trans-2,cis-9-octadecadienoyl-CoA → CoA + H+ + (9Z,12Z)-octadecadienoate  (cytoplasm)
   Note: metabolites observed in metabolomics data (PR #156)

Subsystem: Biosynthesis of unsaturated fatty acids